blankName (saracardoso/Metabolic_Models): O-glycan metabolism
Organism: Homo sapiens
19 reactions and 33 genes.

- [protein] + serine -> [protein]-L-serine + H2O in the cytosol. MAR07197, no gene assigned. Closed in the default model.
- [protein]-L-serine + UDP-N-acetyl-D-galactosamine -> H+ + Tn-antigen + UDP in the Golgi apparatus. MAR07436 (EC 2.4.1.41), encoded by GALNT16 or GALNTL5 or GALNT7 or GALNT18 or GALNT3 or GALNT12 or GALNT8 or GALNT15 or GALNT5 or GALNT6 or GALNT1 or GALNT2 or GALNT13 or GALNT14 or GALNT10 or GALNTL6 or GALNT11 or GALNT9 or GALNT17 or GALNT4 or POC1B-GALNT4. KEGG R05907; MetaNetX MNXR100001, MNXR109937.
- Tn-antigen + UDP-N-acetylglucosamine -> core 3 + H+ + UDP in the Golgi apparatus. MAR07174 (EC 2.4.1.147), encoded by B3GNT6. KEGG R05909; MetaNetX MNXR96855.
- core 3 + UDP-N-acetylglucosamine -> core 4 + H+ + UDP in the Golgi apparatus. MAR07175 (EC 2.4.1.148), encoded by GCNT3 or B3GNT6. KEGG R05915; MetaNetX MNXR96856.
- Tn-antigen + UDP-N-acetylglucosamine -> G00031 + H+ + UDP in the Golgi apparatus. MAR07180 (EC 2.4.1.102), encoded by GCNT3 or GCNT4 or GCNT1. KEGG R05910; MetaNetX MNXR109938. Closed in the default model.
- G00031 + UDP-galactose -> G00032 + H+ + UDP in the Golgi apparatus. MAR07181 (EC 2.4.1.-), encoded by B4GALT5. KEGG R07628; MetaNetX MNXR111230. Closed in the default model.
- CMP-N-acetylneuraminate + Tn-antigen -> CMP + H+ + sialyl-Tn antigen in the Golgi apparatus. MAR07183 (EC 2.4.99.3), encoded by ST6GALNAC1. KEGG R05911; MetaNetX MNXR102026.
- Tn-antigen + UDP-galactose -> H+ + T-antigen + UDP in the Golgi apparatus. MAR07438 (EC 2.4.1.122), encoded by C1GALT1 or C1GALT1C1. KEGG R05908; MetaNetX MNXR101800.
- CMP-N-acetylneuraminate + T-antigen -> CMP + H+ + sialyl-T antigen in the Golgi apparatus. MAR07171 (EC 2.4.99.4), encoded by ST3GAL1 or ST3GAL4 or ST3GAL2. KEGG R05913; MetaNetX MNXR104147, MNXR108986.
- CMP-N-acetylneuraminate + sialyl-T antigen -> CMP + disialyl-T antigen + H+ in the Golgi apparatus. MAR07172 (EC 2.4.99.3), encoded by ST6GALNAC1. KEGG R05914; MetaNetX MNXR102025, MNXR109939.
- T-antigen + UDP-N-acetylglucosamine -> core 2 + H+ + UDP in the Golgi apparatus. MAR07440 (EC 2.4.1.102), encoded by GCNT3 or GCNT4 or GCNT1. MetaNetX MNXR96854.
- core 2 + UDP-N-acetylglucosamine -> glcnac-alpha-1,4-core 2 + H+ + UDP in the Golgi apparatus. MAR08255 (EC 2.4.1.-), encoded by A4GNT. MetaNetX MNXR95131. Closed in the default model.
- T-antigen + UDP-N-acetylglucosamine -> glcnac-alpha-1,4-core 1 + H+ + UDP in the Golgi apparatus. MAR08254 (EC 2.4.1.-), encoded by A4GNT. MetaNetX MNXR95130. Closed in the default model.
- Tn-antigen + UDP-N-acetyl-D-galactosamine -> core 5 + H+ + UDP in the Golgi apparatus. MAR08256, no gene assigned. MetaNetX MNXR96858. Closed in the default model.
- Tn-antigen + UDP-N-acetylglucosamine -> core 6 + H+ + UDP in the Golgi apparatus. MAR08257, encoded by GCNT1. MetaNetX MNXR96859.
- core 6 + UDP-galactose -> F1alpha + H+ + UDP in the Golgi apparatus. MAR08258, no gene assigned. MetaNetX MNXR101801.
- Tn-antigen + UDP-N-acetyl-D-galactosamine -> core 7 + H+ + UDP in the Golgi apparatus. MAR08260, no gene assigned. MetaNetX MNXR96860. Closed in the default model.
- Tn-antigen + UDP-galactose -> core 8 + H+ + UDP in the Golgi apparatus. MAR08261, no gene assigned. MetaNetX MNXR96863. Closed in the default model.
- UDP-N-acetyl-D-galactosamine + Protein-Linked Serine Or Threonine Residue (O-Glycosylation Site) -> H+ + Tn-antigen + UDP in the Golgi apparatus. Galnac Transferase, Golgi Apparatus (EC 2.4.1.41), encoded by GALNT7 or GALNT3 or GALNT12 or GALNT8 or GALNT15 or GALNT5 or GALNT6 or GALNT1 or GALNT2 or GALNT13 or GALNT14 or GALNT10 or GALNT11 or GALNT9 or GALNT4. PMID 10767557, 12417297, 12507512, 12634319, 15147861, 9765313. MetaNetX MNXR100001.